Path2Models BMID000000141008: genome-scale metabolic model of Yersinia enterocolitica serotype O:8 / biotype 1B (strain 8081)
Generated automatically from KEGG and MetaCyc with the SuBliMinaL Toolbox for the Path2Models project (PMID 24180668). The file also holds 1179 placeholder transport steps without genes, one for each metabolite, which are not listed.

The model has 1240 reactions, 2300 metabolites and 806 genes. Metabolites by compartment: intracellular 1134, extracellular 1133, biomass 33.
The model assigns no subsystems; reactions are grouped by the KEGG pathway of their KEGG reaction, so a group may be only a fragment of its pathway. Arrows are two-way because the pipeline did not curate directions.

Subsystems (reactions, genes):
- Purine metabolism: 96, 77
- Pyrimidine metabolism: 81, 60
- Arginine and proline metabolism: 51, 42
- Porphyrin and chlorophyll metabolism: 50, 43
- Amino sugar and nucleotide sugar metabolism: 48, 53
- Cysteine and methionine metabolism: 45, 34
- Glycolysis / Gluconeogenesis: 44, 54
- Pyruvate metabolism: 35, 54
- Fatty acid degradation: 32, 10
- Starch and sucrose metabolism: 31, 35
- Phenylalanine, tyrosine and tryptophan biosynthesis: 31, 23
- Glycine, serine and threonine metabolism: 30, 37
- Alanine, aspartate and glutamate metabolism: 30, 31
- Glycerophospholipid metabolism: 29, 23
- Fructose and mannose metabolism: 28, 35
- Carbon fixation pathways in prokaryotes: 28, 59
- Fatty acid biosynthesis: 28, 20
- Ubiquinone and other terpenoid-quinone biosynthesis: 28, 21
- Methane metabolism: 27, 42
- Pentose phosphate pathway: 27, 29
- Folate biosynthesis: 27, 18
- One carbon pool by folate: 26, 16
- Citrate cycle (TCA cycle): 25, 40
- Glyoxylate and dicarboxylate metabolism: 25, 30
- Fatty acid elongation: 25, 10
- Valine, leucine and isoleucine biosynthesis: 24, 20
- Aminoacyl-tRNA biosynthesis: 23, 26
- Pentose and glucuronate interconversions: 22, 21
- Reactions with no subsystem: 21, 53
- Propanoate metabolism: 21, 27
- Carbon fixation in photosynthetic organisms: 20, 20
- Pantothenate and CoA biosynthesis: 20, 24
- Lipopolysaccharide biosynthesis: 20, 17
- Nicotinate and nicotinamide metabolism: 19, 16
- Valine, leucine and isoleucine degradation: 18, 15
- Butanoate metabolism: 18, 32
- Galactose metabolism: 17, 13
- Glutathione metabolism: 17, 18
- Histidine metabolism: 17, 16
- Vitamin B6 metabolism: 17, 8
- Nitrogen metabolism: 16, 16
- Biotin metabolism: 16, 20
- Lysine biosynthesis: 15, 14
- Sulfur metabolism: 14, 15
- Peptidoglycan biosynthesis: 14, 11
- Terpenoid backbone biosynthesis: 14, 10
- Inositol phosphate metabolism: 13, 10
- Glycerolipid metabolism: 13, 12
- Thiamine metabolism: 13, 11
- Phenylalanine metabolism: 12, 12
- Selenocompound metabolism: 12, 14
- Riboflavin metabolism: 12, 8
- Cyanoamino acid metabolism: 10, 8
- Biosynthesis of unsaturated fatty acids: 9, 18
- Benzoate degradation: 9, 9
- C5-Branched dibasic acid metabolism: 9, 17
- Tyrosine metabolism: 8, 10
- Taurine and hypotaurine metabolism: 8, 10
- D-Glutamine and D-glutamate metabolism: 7, 11
- Chlorocyclohexane and chlorobenzene degradation: 7, 2
- Streptomycin biosynthesis: 7, 8
- Lysine degradation: 6, 6
- Tryptophan metabolism: 6, 6
- Aminobenzoate degradation: 6, 7
- beta-Alanine metabolism: 6, 7
- Dioxin degradation: 6, 3
- Lipoic acid metabolism: 6, 3
- Phosphonate and phosphinate metabolism: 5, 8
- alpha-Linolenic acid metabolism: 5, 3
- Chloroalkane and chloroalkene degradation: 5, 4
- Naphthalene degradation: 5, 3
- Ascorbate and aldarate metabolism: 4, 6
- Geraniol degradation: 4, 4
- Xylene degradation: 4, 4
- Ether lipid metabolism: 4, 1
- Arachidonic acid metabolism: 4, 3
- Toluene degradation: 4, 3
- Nitrotoluene degradation: 4, 3
- Limonene and pinene degradation: 4, 4
- Glucosinolate biosynthesis: 3, 3
- Tropane, piperidine and pyridine alkaloid biosynthesis: 3, 5
- Butirosin and neomycin biosynthesis: 3, 2
- Polyketide sugar unit biosynthesis: 3, 3
- Polycyclic aromatic hydrocarbon degradation: 3, 2
- Biosynthesis of siderophore group nonribosomal peptides: 2, 2
- Novobiocin biosynthesis: 2, 5
- Isoquinoline alkaloid biosynthesis: 2, 4
- Phenylpropanoid biosynthesis: 2, 2
- Bisphenol degradation: 2, 2
- Fluorobenzoate degradation: 2, 1
- D-Alanine metabolism: 2, 4
- Linoleic acid metabolism: 2, 2
- Ethylbenzene degradation: 2, 4
- Caprolactam degradation: 2, 2
- Sphingolipid metabolism: 2, 1
- Glycosphingolipid biosynthesis - ganglio series: 2, 1
- Retinol metabolism: 2, 1
- Glycosaminoglycan degradation: 2, 1
- Atrazine degradation: 1, 3
- Benzoxazinoid biosynthesis: 1, 1
- Biosynthesis of vancomycin group antibiotics: 1, 1
- Tetracycline biosynthesis: 1, 4
- Aflatoxin biosynthesis: 1, 4
- Biosynthesis of type II polyketide products: 1, 1
- Zeatin biosynthesis: 1, 1
- Penicillin and cephalosporin biosynthesis: 1, 2
- Biosynthesis of ansamycins: 1, 3

Biomass reaction BIOMASS_REACTION: glycine + L-tyrosine zwitterion + L-aspartate(1-) + L-lysinium(1+) + L-threonine zwitterion + L-isoleucine zwitterion + L-leucine zwitterion + L-valine zwitterion + L-argininium(1+) + L-asparagine zwitterion + glutamate(1-) + L-glutamine zwitterion + L-proline + L-histidine zwitterion + L-alanine zwitterion + L-serine + L-cysteine zwitterion + L-methionine zwitterion + L-phenylalanine + L-tryptophan zwitterion + AMP + GMP(3-) + CMP + UMP(2-) + dAMP + dGMP(2-) + dCMP(2-) + dTMP + glycogen + ATP => ADP + phosphate + biomass